One subsystem of Leptolyngbya_sp.O-77 (paromita98/RECONSTRUCTION-OF-GENOME-SCALE-METABOLIC-MODEL), a genome-scale metabolic model of an organism or community that the file does not name: 3 reactions and 2 genes.

reaction | equation | compartment | EC | gene rule | PMID
ATP:L-homoserine O-phosphotransferase | ATP + L-Homoserine → H+ + ADP + O-Phospho-L-homoserine | cytosol | 2.7.1.39 | NZ_AP017367_1_2827313_2828206 | -
O-phospho-L-homoserine phosphate-lyase (adding water;L-threonine-forming) | H2O + O-Phospho-L-homoserine ⇌ Phosphate + L-Threonine | cytosol | 4.2.3.1 | NZ_AP017367_1_181615_182589 | -
O-Phospho-4-hydroxy-L-threonine phospho-lyase (adding water) | H2O + 4-(Phosphonooxy)-threonine ⇌ Phosphate + 4-Hydroxy-L-threonine | cytosol | 4.2.3.1 | NZ_AP017367_1_181615_182589 | -

Subsystem: L-threonine biosynthesis